Mus musculus (SchroederLabWSU/ecMMU1868-TPS): Transport, extracellular (part 15 of 34)
Organism: Mus musculus
6163 reactions and 291 genes.

reaction | equation | compartment | EC | gene rule | PMID
NRPPHRtu_EXP_2: Norepinephrine uniport | Norepinephrine [extracellular] => Norepinephrine [cytoplasm] | several | - | Slc22a2 | -
NRPPHRtu_REV_EXP_3: Norepinephrine uniport (reversible) | Norepinephrine [cytoplasm] => Norepinephrine [extracellular] | several | - | Slc22a1 | -
NRPPHRtu_EXP_3: Norepinephrine uniport | Norepinephrine [extracellular] => Norepinephrine [cytoplasm] | several | - | Slc22a1 | -
HISTAVESSEC_1_EXP_1: Histamine Secretion via Secretory Vesicle (ATP Driven) | ATP [cytoplasm] + H2O [cytoplasm] + Histamine [cytoplasm] => ADP [cytoplasm] + H+ [cytoplasm] + Histamine [extracellular] + Orthophosphate [cytoplasm] | several | - | Slc18a1 | -
HISTAtu_EXP_1: Histamine uniport | Histamine [extracellular] => Histamine [cytoplasm] | several | - | Slc22a3 | -
HISTAVESSEC_1_EXP_2: Histamine Secretion via Secretory Vesicle (ATP Driven) | ATP [cytoplasm] + H2O [cytoplasm] + Histamine [cytoplasm] => ADP [cytoplasm] + H+ [cytoplasm] + Histamine [extracellular] + Orthophosphate [cytoplasm] | several | - | Slc18a2 | -
HISTAtu_EXP_2: Histamine uniport | Histamine [extracellular] => Histamine [cytoplasm] | several | - | Slc22a2 | -
HISTAtu_REV_EXP_1: Histamine uniport (reversible) | Histamine [cytoplasm] => Histamine [extracellular] | several | - | Slc22a3 | -
HISTAtu_EXP_3: Histamine uniport | Histamine [extracellular] => Histamine [cytoplasm] | several | - | Slc22a5 | -
HISTAtu_REV_EXP_2: Histamine uniport (reversible) | Histamine [cytoplasm] => Histamine [extracellular] | several | - | Slc22a2 | -
SAMHISTAe: S-Adenosyl-L-Methionine:Histamine N-Tele-Methyltransferase, Extracellular | S-Adenosyl-L-Methionine + Histamine => S-Adenosyl-L-Homocysteine + H+ + N(Tele)-Methylhistaminium | extracellular | - | Hnmt | -
AHCYSte: Transport of S-adenosyl-L-homocysteine | S-Adenosyl-L-Homocysteine [extracellular] => S-Adenosyl-L-Homocysteine [cytoplasm] | several | - | - | -
AHCYSte_REV: Transport of S-adenosyl-L-homocysteine (reversible) | S-Adenosyl-L-Homocysteine [cytoplasm] => S-Adenosyl-L-Homocysteine [extracellular] | several | - | - | -
MHISTAte_REV: Facilitated Diffusion Through Uniport Oct1 into Extracellular Space (reversible) | N(Tele)-Methylhistaminium [extracellular] => N(Tele)-Methylhistaminium [cytoplasm] | several | - | Slc22a3 | -
MHISTAte: Facilitated Diffusion Through Uniport Oct1 into Extracellular Space | N(Tele)-Methylhistaminium [cytoplasm] => N(Tele)-Methylhistaminium [extracellular] | several | - | Slc22a3 | -
HISTAtu_REV_EXP_3: Histamine uniport (reversible) | Histamine [cytoplasm] => Histamine [extracellular] | several | - | Slc22a5 | -
LEUKTRE4t_REV_EXP_1: Leukotriene E4 transport (reversible) | Leukotriene E4 [cytoplasm] => Leukotriene E4 [extracellular] | several | - | Slc22a27 | -
LEUKTRE4t_EXP_1: Leukotriene E4 transport | Leukotriene E4 [extracellular] => Leukotriene E4 [cytoplasm] | several | - | Slc22a27 | -
LEUKTRE4t_REV_EXP_2: Leukotriene E4 transport (reversible) | Leukotriene E4 [cytoplasm] => Leukotriene E4 [extracellular] | several | - | Slc22a19 | -
LEUKTRE4t_EXP_2: Leukotriene E4 transport | Leukotriene E4 [extracellular] => Leukotriene E4 [cytoplasm] | several | - | Slc22a19 | -
LEUKTRE4t_REV_EXP_3: Leukotriene E4 transport (reversible) | Leukotriene E4 [cytoplasm] => Leukotriene E4 [extracellular] | several | - | Slc22a26 | -
LEUKTRE4t_EXP_3: Leukotriene E4 transport | Leukotriene E4 [extracellular] => Leukotriene E4 [cytoplasm] | several | - | Slc22a26 | -
LEUKTRE4t_REV_EXP_4: Leukotriene E4 transport (reversible) | Leukotriene E4 [cytoplasm] => Leukotriene E4 [extracellular] | several | - | Slc22a29 | -
LEUKTRE4t_EXP_4: Leukotriene E4 transport | Leukotriene E4 [extracellular] => Leukotriene E4 [cytoplasm] | several | - | Slc22a29 | -
LEUKTRE4t_REV_EXP_5: Leukotriene E4 transport (reversible) | Leukotriene E4 [cytoplasm] => Leukotriene E4 [extracellular] | several | - | Slc22a30 | -
LEUKTRE4t_EXP_5: Leukotriene E4 transport | Leukotriene E4 [extracellular] => Leukotriene E4 [cytoplasm] | several | - | Slc22a30 | -
LEUKTRE4t_REV_EXP_6: Leukotriene E4 transport (reversible) | Leukotriene E4 [cytoplasm] => Leukotriene E4 [extracellular] | several | - | Slc22a28 | -
LEUKTRE4t_EXP_6: Leukotriene E4 transport | Leukotriene E4 [extracellular] => Leukotriene E4 [cytoplasm] | several | - | Slc22a28 | -
r2248: Resistance-Nodulation-Cell Division (RND) TCDB:2.A.60.1.5 | Glutathionyl-Leuc4 [cytoplasm] + Bicarbonate [cytoplasm] + Leukotriene E4 [extracellular] => Glutathionyl-Leuc4 [extracellular] + Bicarbonate [extracellular] + Leukotriene E4 [cytoplasm] | several | - | Slco2b1 | -
r2249: Resistance-Nodulation-Cell Division (RND) TCDB:2.A.60.1.5 | 1-(S-Glutathionyl)-2,4-Dinitrobenzene [cytoplasm] + Bicarbonate [cytoplasm] + Leukotriene E4 [extracellular] => 1-(S-Glutathionyl)-2,4-Dinitrobenzene [extracellular] + Bicarbonate [extracellular] + Leukotriene E4 [cytoplasm] | several | - | Slco2b1 | -
r2250: Resistance-Nodulation-Cell Division (RND) TCDB:2.A.60.1.5 | S-Glutathionyl-Ethacrynic-Acid [cytoplasm] + Bicarbonate [cytoplasm] + Leukotriene E4 [extracellular] => S-Glutathionyl-Ethacrynic-Acid [extracellular] + Bicarbonate [extracellular] + Leukotriene E4 [cytoplasm] | several | - | Slco2b1 | -
UCHOLabc_EXP_1: Ursocholic acid ABC bile acid transporter | ATP [cytoplasm] + H2O [cytoplasm] + Ursocholic acid; 3alpha,7beta,12alpha-Trihydroxy-5beta-cholan-24-oic acid; 3alpha,7beta,12alpha-Trihydroxy-5beta-cholanic acid; 7beta-Hydroxyisocholic acid; 7-Epicholic acid [cytoplasm] => ADP [cytoplasm] + H+ [cytoplasm] + Orthophosphate [cytoplasm] + Ursocholic acid; 3alpha,7beta,12alpha-Trihydroxy-5beta-cholan-24-oic acid; 3alpha,7beta,12alpha-Trihydroxy-5beta-cholanic acid; 7beta-Hydroxyisocholic acid; 7-Epicholic acid [extracellular] | several | - | Abcc3 | -
UCHOLt2_EXP_1: Ursocholic acid transport via sodium cotransport | 2 Sodium [extracellular] + Ursocholic acid; 3alpha,7beta,12alpha-Trihydroxy-5beta-cholan-24-oic acid; 3alpha,7beta,12alpha-Trihydroxy-5beta-cholanic acid; 7beta-Hydroxyisocholic acid; 7-Epicholic acid [extracellular] => 2 Sodium [cytoplasm] + Ursocholic acid; 3alpha,7beta,12alpha-Trihydroxy-5beta-cholan-24-oic acid; 3alpha,7beta,12alpha-Trihydroxy-5beta-cholanic acid; 7beta-Hydroxyisocholic acid; 7-Epicholic acid [cytoplasm] | several | - | Slc10a1 | -
UCHOLabc_EXP_2: Ursocholic acid ABC bile acid transporter | ATP [cytoplasm] + H2O [cytoplasm] + Ursocholic acid; 3alpha,7beta,12alpha-Trihydroxy-5beta-cholan-24-oic acid; 3alpha,7beta,12alpha-Trihydroxy-5beta-cholanic acid; 7beta-Hydroxyisocholic acid; 7-Epicholic acid [cytoplasm] => ADP [cytoplasm] + H+ [cytoplasm] + Orthophosphate [cytoplasm] + Ursocholic acid; 3alpha,7beta,12alpha-Trihydroxy-5beta-cholan-24-oic acid; 3alpha,7beta,12alpha-Trihydroxy-5beta-cholanic acid; 7beta-Hydroxyisocholic acid; 7-Epicholic acid [extracellular] | several | - | Abcb11 | -
UCHOLt2_EXP_2: Ursocholic acid transport via sodium cotransport | 2 Sodium [extracellular] + Ursocholic acid; 3alpha,7beta,12alpha-Trihydroxy-5beta-cholan-24-oic acid; 3alpha,7beta,12alpha-Trihydroxy-5beta-cholanic acid; 7beta-Hydroxyisocholic acid; 7-Epicholic acid [extracellular] => 2 Sodium [cytoplasm] + Ursocholic acid; 3alpha,7beta,12alpha-Trihydroxy-5beta-cholan-24-oic acid; 3alpha,7beta,12alpha-Trihydroxy-5beta-cholanic acid; 7beta-Hydroxyisocholic acid; 7-Epicholic acid [cytoplasm] | several | - | Slc10a2 | -
UCHOLabc_EXP_3: Ursocholic acid ABC bile acid transporter | ATP [cytoplasm] + H2O [cytoplasm] + Ursocholic acid; 3alpha,7beta,12alpha-Trihydroxy-5beta-cholan-24-oic acid; 3alpha,7beta,12alpha-Trihydroxy-5beta-cholanic acid; 7beta-Hydroxyisocholic acid; 7-Epicholic acid [cytoplasm] => ADP [cytoplasm] + H+ [cytoplasm] + Orthophosphate [cytoplasm] + Ursocholic acid; 3alpha,7beta,12alpha-Trihydroxy-5beta-cholan-24-oic acid; 3alpha,7beta,12alpha-Trihydroxy-5beta-cholanic acid; 7beta-Hydroxyisocholic acid; 7-Epicholic acid [extracellular] | several | - | Abcc2 | -
UCHOLabc_EXP_4: Ursocholic acid ABC bile acid transporter | ATP [cytoplasm] + H2O [cytoplasm] + Ursocholic acid; 3alpha,7beta,12alpha-Trihydroxy-5beta-cholan-24-oic acid; 3alpha,7beta,12alpha-Trihydroxy-5beta-cholanic acid; 7beta-Hydroxyisocholic acid; 7-Epicholic acid [cytoplasm] => ADP [cytoplasm] + H+ [cytoplasm] + Orthophosphate [cytoplasm] + Ursocholic acid; 3alpha,7beta,12alpha-Trihydroxy-5beta-cholan-24-oic acid; 3alpha,7beta,12alpha-Trihydroxy-5beta-cholanic acid; 7beta-Hydroxyisocholic acid; 7-Epicholic acid [extracellular] | several | - | Abcc4 | -
TUDCA3Sabc_EXP_1: Tauroursodeoxycholic acid 3-sulfate ABC bile acid transporter | ATP [cytoplasm] + H2O [cytoplasm] + Tauroursodeoxycholic acid 3-sulfate [cytoplasm] => ADP [cytoplasm] + H+ [cytoplasm] + Orthophosphate [cytoplasm] + Tauroursodeoxycholic acid 3-sulfate [extracellular] | several | - | Abcc3 | -
TUDCA3Sabc_EXP_2: Tauroursodeoxycholic acid 3-sulfate ABC bile acid transporter | ATP [cytoplasm] + H2O [cytoplasm] + Tauroursodeoxycholic acid 3-sulfate [cytoplasm] => ADP [cytoplasm] + H+ [cytoplasm] + Orthophosphate [cytoplasm] + Tauroursodeoxycholic acid 3-sulfate [extracellular] | several | - | Abcc4 | -
TUDCA3Sabc_EXP_3: Tauroursodeoxycholic acid 3-sulfate ABC bile acid transporter | ATP [cytoplasm] + H2O [cytoplasm] + Tauroursodeoxycholic acid 3-sulfate [cytoplasm] => ADP [cytoplasm] + H+ [cytoplasm] + Orthophosphate [cytoplasm] + Tauroursodeoxycholic acid 3-sulfate [extracellular] | several | - | Abcc2 | -
TUDCA3Sabc_EXP_4: Tauroursodeoxycholic acid 3-sulfate ABC bile acid transporter | ATP [cytoplasm] + H2O [cytoplasm] + Tauroursodeoxycholic acid 3-sulfate [cytoplasm] => ADP [cytoplasm] + H+ [cytoplasm] + Orthophosphate [cytoplasm] + Tauroursodeoxycholic acid 3-sulfate [extracellular] | several | - | Abcg2 | -
THYOCHOLabc_EXP_1: Taurohyocholic acid ABC bile acid transporter | ATP [cytoplasm] + H2O [cytoplasm] + Taurohyocholic acid; N-(3alpha,6alpha,7alpha-Trihydroxy-5beta-cholan-24-oyl)taurine [cytoplasm] => ADP [cytoplasm] + H+ [cytoplasm] + Orthophosphate [cytoplasm] + Taurohyocholic acid; N-(3alpha,6alpha,7alpha-Trihydroxy-5beta-cholan-24-oyl)taurine [extracellular] | several | - | Abcc3 | -
THYOCHOLt2_EXP_1: Taurohyocholic acid transport via sodium cotransport | 2 Sodium [extracellular] + Taurohyocholic acid; N-(3alpha,6alpha,7alpha-Trihydroxy-5beta-cholan-24-oyl)taurine [extracellular] => 2 Sodium [cytoplasm] + Taurohyocholic acid; N-(3alpha,6alpha,7alpha-Trihydroxy-5beta-cholan-24-oyl)taurine [cytoplasm] | several | - | Slc10a1 | -
THYOCHOLabc_EXP_2: Taurohyocholic acid ABC bile acid transporter | ATP [cytoplasm] + H2O [cytoplasm] + Taurohyocholic acid; N-(3alpha,6alpha,7alpha-Trihydroxy-5beta-cholan-24-oyl)taurine [cytoplasm] => ADP [cytoplasm] + H+ [cytoplasm] + Orthophosphate [cytoplasm] + Taurohyocholic acid; N-(3alpha,6alpha,7alpha-Trihydroxy-5beta-cholan-24-oyl)taurine [extracellular] | several | - | Abcb11 | -
THYOCHOLt2_EXP_2: Taurohyocholic acid transport via sodium cotransport | 2 Sodium [extracellular] + Taurohyocholic acid; N-(3alpha,6alpha,7alpha-Trihydroxy-5beta-cholan-24-oyl)taurine [extracellular] => 2 Sodium [cytoplasm] + Taurohyocholic acid; N-(3alpha,6alpha,7alpha-Trihydroxy-5beta-cholan-24-oyl)taurine [cytoplasm] | several | - | Slc10a2 | -
THYOCHOLabc_EXP_3: Taurohyocholic acid ABC bile acid transporter | ATP [cytoplasm] + H2O [cytoplasm] + Taurohyocholic acid; N-(3alpha,6alpha,7alpha-Trihydroxy-5beta-cholan-24-oyl)taurine [cytoplasm] => ADP [cytoplasm] + H+ [cytoplasm] + Orthophosphate [cytoplasm] + Taurohyocholic acid; N-(3alpha,6alpha,7alpha-Trihydroxy-5beta-cholan-24-oyl)taurine [extracellular] | several | - | Abcc2 | -
FOLt2_1_REV: Folate Transport via Anion Antiport (reversible) | Folate [cytoplasm] + H2O [extracellular] => Folate [extracellular] + H2O [cytoplasm] | several | - | Slc19a1 | -
FOLt2_REV: Folate transport via anion exchange (reversible) | Folate [cytoplasm] + Hydroxide Ion [extracellular] => Folate [extracellular] + Hydroxide Ion [cytoplasm] | several | - | - | -
5MTHFt2: 5-methyltetrahydrofolate transport via anion exchange | 5-Methyltetrahydrofolate [extracellular] + Hydroxide Ion [cytoplasm] => 5-Methyltetrahydrofolate [cytoplasm] + Hydroxide Ion [extracellular] | several | - | - | -
5MTHFt2_1_REV: 5-Methyltetrahydrofolate Transport via Anion Exchange (reversible) | 5-Methyltetrahydrofolate [cytoplasm] + H2O [extracellular] => 5-Methyltetrahydrofolate [extracellular] + H2O [cytoplasm] | several | - | Slc19a1 | -
5MTHFt2_1: 5-Methyltetrahydrofolate Transport via Anion Exchange | 5-Methyltetrahydrofolate [extracellular] + H2O [cytoplasm] => 5-Methyltetrahydrofolate [cytoplasm] + H2O [extracellular] | several | - | Slc19a1 | -
5MTHFt2_REV: 5-methyltetrahydrofolate transport via anion exchange (reversible) | 5-Methyltetrahydrofolate [cytoplasm] + Hydroxide Ion [extracellular] => 5-Methyltetrahydrofolate [extracellular] + Hydroxide Ion [cytoplasm] | several | - | - | -
5MTHFt_EXP_1: 5-Methyltetrahydrofolate transport via receptor binding and protolysis | 5-Methyltetrahydrofolate [extracellular] => 5-Methyltetrahydrofolate [cytoplasm] | several | - | Folr1 | -
5MTHFt_REV_EXP_1: 5-Methyltetrahydrofolate transport via receptor binding and protolysis (reversible) | 5-Methyltetrahydrofolate [cytoplasm] => 5-Methyltetrahydrofolate [extracellular] | several | - | Folr1 | -
5MTHFt_EXP_2: 5-Methyltetrahydrofolate transport via receptor binding and protolysis | 5-Methyltetrahydrofolate [extracellular] => 5-Methyltetrahydrofolate [cytoplasm] | several | - | Folr2 | -
5MTHFt_REV_EXP_2: 5-Methyltetrahydrofolate transport via receptor binding and protolysis (reversible) | 5-Methyltetrahydrofolate [cytoplasm] => 5-Methyltetrahydrofolate [extracellular] | several | - | Folr2 | -
APRGSTRNt1e: Hydroxyprogesterone Transport, Antiport | (20S)-20-Hydroxypregn-4-En-3-One [extracellular] + Hydroxide Ion [cytoplasm] => (20S)-20-Hydroxypregn-4-En-3-One [cytoplasm] + Hydroxide Ion [extracellular] | several | - | Slc19a1 | -
APRGSTRNt1e_REV: Hydroxyprogesterone Transport, Antiport (reversible) | (20S)-20-Hydroxypregn-4-En-3-One [cytoplasm] + Hydroxide Ion [extracellular] => (20S)-20-Hydroxypregn-4-En-3-One [extracellular] + Hydroxide Ion [cytoplasm] | several | - | Slc19a1 | -
APRGSTRNABCt: Hydroxyprogesterone Transport, Active | (20S)-20-Hydroxypregn-4-En-3-One [extracellular] + ATP [cytoplasm] + H2O [cytoplasm] + Sodium [extracellular] => ADP [cytoplasm] + (20S)-20-Hydroxypregn-4-En-3-One [cytoplasm] + H+ [cytoplasm] + Sodium [cytoplasm] + Orthophosphate [cytoplasm] | several | - | - | -
APRGSTRNte_REV: Hydroxyprogesterone transport (reversible) | (20S)-20-Hydroxypregn-4-En-3-One [cytoplasm] => (20S)-20-Hydroxypregn-4-En-3-One [extracellular] | several | - | - | -
APRGSTRNte: Hydroxyprogesterone transport | (20S)-20-Hydroxypregn-4-En-3-One [extracellular] => (20S)-20-Hydroxypregn-4-En-3-One [cytoplasm] | several | - | - | -
MLTHFte2: Transport by Rfc into Extracellular Space | 5,10-Methylenetetrahydrofolate [extracellular] + Hydroxide Ion [cytoplasm] => 5,10-Methylenetetrahydrofolate [cytoplasm] + Hydroxide Ion [extracellular] | several | - | Slc19a1 | -
MLTHFte1_EXP_1: Transport by ABCa11 into Extracellular Space | ATP [cytoplasm] + H2O [cytoplasm] + 5,10-Methylenetetrahydrofolate [cytoplasm] => ADP [cytoplasm] + H+ [cytoplasm] + 5,10-Methylenetetrahydrofolate [extracellular] + Orthophosphate [cytoplasm] | several | - | Abcc1 | -
MLTHFte: Transport by Pcet into Extracellular Space | H+ [extracellular] + 5,10-Methylenetetrahydrofolate [extracellular] => H+ [cytoplasm] + 5,10-Methylenetetrahydrofolate [cytoplasm] | several | - | Slc46a1 | -
MLTHFte1_EXP_2: Transport by ABCa11 into Extracellular Space | ATP [cytoplasm] + H2O [cytoplasm] + 5,10-Methylenetetrahydrofolate [cytoplasm] => ADP [cytoplasm] + H+ [cytoplasm] + 5,10-Methylenetetrahydrofolate [extracellular] + Orthophosphate [cytoplasm] | several | - | Abcc2 | -
MLTHFte3_EXP_1: Transport by Folr into Extracellular Space | 5,10-Methylenetetrahydrofolate [extracellular] => 5,10-Methylenetetrahydrofolate [cytoplasm] | several | - | Folr1 | -
MLTHFte1_EXP_3: Transport by ABCa11 into Extracellular Space | ATP [cytoplasm] + H2O [cytoplasm] + 5,10-Methylenetetrahydrofolate [cytoplasm] => ADP [cytoplasm] + H+ [cytoplasm] + 5,10-Methylenetetrahydrofolate [extracellular] + Orthophosphate [cytoplasm] | several | - | Abcb4 | -
MLTHFte3_EXP_2: Transport by Folr into Extracellular Space | 5,10-Methylenetetrahydrofolate [extracellular] => 5,10-Methylenetetrahydrofolate [cytoplasm] | several | - | Folr2 | -
MLTHFte1_EXP_4: Transport by ABCa11 into Extracellular Space | ATP [cytoplasm] + H2O [cytoplasm] + 5,10-Methylenetetrahydrofolate [cytoplasm] => ADP [cytoplasm] + H+ [cytoplasm] + 5,10-Methylenetetrahydrofolate [extracellular] + Orthophosphate [cytoplasm] | several | - | Abcc4 | -
MLTHFte1_EXP_5: Transport by ABCa11 into Extracellular Space | ATP [cytoplasm] + H2O [cytoplasm] + 5,10-Methylenetetrahydrofolate [cytoplasm] => ADP [cytoplasm] + H+ [cytoplasm] + 5,10-Methylenetetrahydrofolate [extracellular] + Orthophosphate [cytoplasm] | several | - | Abcc5 | -
MLTHFte1_EXP_6: Transport by ABCa11 into Extracellular Space | ATP [cytoplasm] + H2O [cytoplasm] + 5,10-Methylenetetrahydrofolate [cytoplasm] => ADP [cytoplasm] + H+ [cytoplasm] + 5,10-Methylenetetrahydrofolate [extracellular] + Orthophosphate [cytoplasm] | several | - | Abcg2 | -
MLTHFte2_REV: Transport by Rfc into Extracellular Space (reversible) | 5,10-Methylenetetrahydrofolate [cytoplasm] + Hydroxide Ion [extracellular] => 5,10-Methylenetetrahydrofolate [extracellular] + Hydroxide Ion [cytoplasm] | several | - | Slc19a1 | -
T4HCINNMte_REV: Transport of Trans-4-Coumarate, Extracellular (reversible) | Trans-4-Coumarate [extracellular] + Hydroxide Ion [cytoplasm] => Trans-4-Coumarate [cytoplasm] + Hydroxide Ion [extracellular] | several | - | - | -
T4HCINNMte: Transport of Trans-4-Coumarate, Extracellular | Trans-4-Coumarate [cytoplasm] + Hydroxide Ion [extracellular] => Trans-4-Coumarate [extracellular] + Hydroxide Ion [cytoplasm] | several | - | - | -
5HOXINDOAtr: Transport of 5-Hydroxyindoleacetate | 5-Hydroxyindoleacetate [extracellular] + Sulfate [cytoplasm] => 5-Hydroxyindoleacetate [cytoplasm] + Sulfate [extracellular] | several | - | Slc4a1 | -
5HOXINDOAtr_REV: Transport of 5-Hydroxyindoleacetate (reversible) | 5-Hydroxyindoleacetate [cytoplasm] + Sulfate [extracellular] => 5-Hydroxyindoleacetate [extracellular] + Sulfate [cytoplasm] | several | - | Slc4a1 | -
HC00900t2_REV: Transport of Methylmalonate, Antiport with Sulphate (reversible) | Methylmalonate [extracellular] + Sulfate [cytoplasm] => Methylmalonate [cytoplasm] + Sulfate [extracellular] | several | - | - | -
HC00900t1: Transport of Methylmalonate, Antiport with Sulphite | Methylmalonate [cytoplasm] + Sulfite [extracellular] => Methylmalonate [extracellular] + Sulfite [cytoplasm] | several | - | - | -
HC00900t1_REV: Transport of Methylmalonate, Antiport with Sulphite (reversible) | Methylmalonate [extracellular] + Sulfite [cytoplasm] => Methylmalonate [cytoplasm] + Sulfite [extracellular] | several | - | - | -
HC00900t2: Transport of Methylmalonate, Antiport with Sulphate | Methylmalonate [cytoplasm] + Sulfate [extracellular] => Methylmalonate [extracellular] + Sulfate [cytoplasm] | several | - | - | -
HC00900t3_REV: Transport of Methylmalonate, Antiport with Thio-Sulphate (reversible) | Methylmalonate [extracellular] + Thiosulfate [cytoplasm] => Methylmalonate [cytoplasm] + Thiosulfate [extracellular] | several | - | - | -
HC00900t3: Transport of Methylmalonate, Antiport with Thio-Sulphate | Methylmalonate [cytoplasm] + Thiosulfate [extracellular] => Methylmalonate [extracellular] + Thiosulfate [cytoplasm] | several | - | - | -
HC00900t4_REV: Transport of Methylmalonate, Antiport with Phsophate (reversible) | Methylmalonate [extracellular] + Orthophosphate [cytoplasm] => Methylmalonate [cytoplasm] + Orthophosphate [extracellular] | several | - | - | -
HC00900t4: Transport of Methylmalonate, Antiport with Phsophate | Methylmalonate [cytoplasm] + Orthophosphate [extracellular] => Methylmalonate [extracellular] + Orthophosphate [cytoplasm] | several | - | - | -
TSULt4_3_REV: Thiosulfate transport via sodium symport (reversible) | 3 Sodium [cytoplasm] + Thiosulfate [cytoplasm] => 3 Sodium [extracellular] + Thiosulfate [extracellular] | several | - | Slc13a1 | -
TSULt4_3: Thiosulfate transport via sodium symport | 3 Sodium [extracellular] + Thiosulfate [extracellular] => 3 Sodium [cytoplasm] + Thiosulfate [cytoplasm] | several | - | Slc13a1 | -
QULNtr: Transport of Quinolinic Acid | Quinolinic Acid [extracellular] + Sulfate [cytoplasm] => Quinolinic Acid [cytoplasm] + Sulfate [extracellular] | several | - | Slc22a6 | -
QULNtr_REV: Transport of Quinolinic Acid (reversible) | Quinolinic Acid [cytoplasm] + Sulfate [extracellular] => Quinolinic Acid [extracellular] + Sulfate [cytoplasm] | several | - | Slc22a6 | -
SO4t4_2_REV: Sulfate transport via sodium symport (reversible) | 2 Sodium [cytoplasm] + Sulfate [cytoplasm] => 2 Sodium [extracellular] + Sulfate [extracellular] | several | - | Slc13a4 | -
SO4OXAtex2: Sulfate transport via oxalate countertransport (2:1) | Oxalate [cytoplasm] + 2 Sulfate [extracellular] => Oxalate [extracellular] + 2 Sulfate [cytoplasm] | several | - | Slc26a6 | -
r1162: Active transport | ATP [cytoplasm] + H2O [cytoplasm] + Sulfate [cytoplasm] => ADP [cytoplasm] + H+ [cytoplasm] + Orthophosphate [cytoplasm] + Sulfate [extracellular] | several | - | - | -
SO4t4_2: Sulfate transport via sodium symport | 2 Sodium [extracellular] + Sulfate [extracellular] => 2 Sodium [cytoplasm] + Sulfate [cytoplasm] | several | - | Slc13a4 | -
SO4t4_3: Sulfate transport via sodium symport | 3 Sodium [extracellular] + Sulfate [extracellular] => 3 Sodium [cytoplasm] + Sulfate [cytoplasm] | several | - | Slc13a1 | -
SO4t_e_EXP_1: Sulfate transport, extracellular | 2 H+ [extracellular] + Sulfate [extracellular] => 2 H+ [cytoplasm] + Sulfate [cytoplasm] | several | - | Slc26a1 | -
SO4t_e_EXP_2: Sulfate transport, extracellular | 2 H+ [extracellular] + Sulfate [extracellular] => 2 H+ [cytoplasm] + Sulfate [cytoplasm] | several | - | Slc26a2 | -
r2439: Zinc (Zn2+)-Iron (Fe2+) Permease (Zip), Tcdb:2.A.53.2.2 | Bicarbonate [cytoplasm] + Sulfate [extracellular] => Bicarbonate [extracellular] + Sulfate [cytoplasm] | several | - | Slc26a1 | -
HMR_3951_REV: HMR 3951 (reversible) | Sodium [extracellular] + Sulfite [extracellular] => Sodium [cytoplasm] + Sulfite [cytoplasm] | several | - | - | -
HMR_3951: HMR 3951 | Sodium [cytoplasm] + Sulfite [cytoplasm] => Sodium [extracellular] + Sulfite [extracellular] | several | - | - | -
r2256: Resistance-Nodulation-Cell Division (RND) TCDB:2.A.60.1.5 | S-Glutathionyl-Ethacrynic-Acid [cytoplasm] + Mono(Glucosyluronic Acid)Bilirubin [extracellular] + Bicarbonate [cytoplasm] => S-Glutathionyl-Ethacrynic-Acid [extracellular] + Mono(Glucosyluronic Acid)Bilirubin [cytoplasm] + Bicarbonate [extracellular] | several | - | Slco2b1 | -
r2353_REV_EXP_1: Organic anion transporter 5 Utilized transport (reversible) | Mono(Glucosyluronic Acid)Bilirubin [cytoplasm] => Mono(Glucosyluronic Acid)Bilirubin [extracellular] | several | - | Slc22a27 | -
r2353_EXP_1: Organic anion transporter 5 Utilized transport | Mono(Glucosyluronic Acid)Bilirubin [extracellular] => Mono(Glucosyluronic Acid)Bilirubin [cytoplasm] | several | - | Slc22a27 | -
r2353_REV_EXP_2: Organic anion transporter 5 Utilized transport (reversible) | Mono(Glucosyluronic Acid)Bilirubin [cytoplasm] => Mono(Glucosyluronic Acid)Bilirubin [extracellular] | several | - | Slc22a19 | -
r2353_EXP_2: Organic anion transporter 5 Utilized transport | Mono(Glucosyluronic Acid)Bilirubin [extracellular] => Mono(Glucosyluronic Acid)Bilirubin [cytoplasm] | several | - | Slc22a19 | -
r2353_REV_EXP_3: Organic anion transporter 5 Utilized transport (reversible) | Mono(Glucosyluronic Acid)Bilirubin [cytoplasm] => Mono(Glucosyluronic Acid)Bilirubin [extracellular] | several | - | Slc22a26 | -
r2353_EXP_3: Organic anion transporter 5 Utilized transport | Mono(Glucosyluronic Acid)Bilirubin [extracellular] => Mono(Glucosyluronic Acid)Bilirubin [cytoplasm] | several | - | Slc22a26 | -
r2353_REV_EXP_4: Organic anion transporter 5 Utilized transport (reversible) | Mono(Glucosyluronic Acid)Bilirubin [cytoplasm] => Mono(Glucosyluronic Acid)Bilirubin [extracellular] | several | - | Slc22a29 | -
r2353_EXP_4: Organic anion transporter 5 Utilized transport | Mono(Glucosyluronic Acid)Bilirubin [extracellular] => Mono(Glucosyluronic Acid)Bilirubin [cytoplasm] | several | - | Slc22a29 | -
r2353_REV_EXP_5: Organic anion transporter 5 Utilized transport (reversible) | Mono(Glucosyluronic Acid)Bilirubin [cytoplasm] => Mono(Glucosyluronic Acid)Bilirubin [extracellular] | several | - | Slc22a30 | -
r2353_EXP_5: Organic anion transporter 5 Utilized transport | Mono(Glucosyluronic Acid)Bilirubin [extracellular] => Mono(Glucosyluronic Acid)Bilirubin [cytoplasm] | several | - | Slc22a30 | -
r2353_REV_EXP_6: Organic anion transporter 5 Utilized transport (reversible) | Mono(Glucosyluronic Acid)Bilirubin [cytoplasm] => Mono(Glucosyluronic Acid)Bilirubin [extracellular] | several | - | Slc22a28 | -
r2353_EXP_6: Organic anion transporter 5 Utilized transport | Mono(Glucosyluronic Acid)Bilirubin [extracellular] => Mono(Glucosyluronic Acid)Bilirubin [cytoplasm] | several | - | Slc22a28 | -
HC02220c_EXP_4: Formation of Sulfochenodeoxycholate | Chenodeoxycholate + 3'-Phosphoadenylyl Sulfate => Sulfochenodeoxycholate + H+ + Adenosine 3,5-Bismonophosphate | cytoplasm | - | Sult2a3 | -
HC02220c_EXP_5: Formation of Sulfochenodeoxycholate | Chenodeoxycholate + 3'-Phosphoadenylyl Sulfate => Sulfochenodeoxycholate + H+ + Adenosine 3,5-Bismonophosphate | cytoplasm | - | Sult2a4 | -
r0993: ATP-binding Cassette (ABC) TCDB:3.A.1.208.2 | Chenodeoxycholate [cytoplasm] + ATP [cytoplasm] + H2O [cytoplasm] => Chenodeoxycholate [extracellular] + ADP [cytoplasm] + H+ [cytoplasm] + Orthophosphate [cytoplasm] | several | - | Abcc2 | -
r1495: Glycoside-Pentoside-Hexuronide (GPH):Cation Symporter TCDB:2.A.28.1.1 | Chenodeoxycholate [extracellular] + 2 Sodium [extracellular] => Chenodeoxycholate [cytoplasm] + 2 Sodium [cytoplasm] | several | - | Slc10a1 | -
KYNATEtr2_REV: Transport of Kynurenic Acid (reversible) | Kynurenic Acid [cytoplasm] => Kynurenic Acid [extracellular] | several | - | - | -
KYNATEtr2: Transport of Kynurenic Acid | Kynurenic Acid [extracellular] => Kynurenic Acid [cytoplasm] | several | - | - | -
HMR_9652: HMR 9652 | Homovanillate [cytoplasm] => Homovanillate [extracellular] | several | - | - | -
GLUTARte: Transport of Glutarate, Extracellular | Glutarate [cytoplasm] => Glutarate [extracellular] | several | - | - | -
OROTGLUt_REV: Orotate-Glutamate Antiport (reversible) | L-Glutamate [extracellular] + Orotate [cytoplasm] => L-Glutamate [cytoplasm] + Orotate [extracellular] | several | - | Slc22a7 | -
OROATP: Orotic acid transport inout via proton symporter | H+ [extracellular] + Orotate [extracellular] => H+ [cytoplasm] + Orotate [cytoplasm] | several | - | - | -
r0839_REV: Postulated transport reaction (reversible) | Orotate [cytoplasm] => Orotate [extracellular] | several | - | - | -
r0839: Postulated transport reaction | Orotate [extracellular] => Orotate [cytoplasm] | several | - | - | -
HMR_9617: HMR 9617 | Chloride [extracellular] + Sodium [extracellular] + L-Proline [extracellular] => Chloride [cytoplasm] + Sodium [cytoplasm] + L-Proline [cytoplasm] | several | - | Slc6a7 | -
PRO1x: Proline oxidase  L proline  NAD | NAD+ + L-Proline => 1-Pyrroline-5-Carboxylate + 2 H+ + NADH | cytoplasm | 1.5.1.2, 1.5.99.8 | Prodh2 | -
PROPAT4te_REV: Transport of Proline via Pat4 (reversible) | L-Proline [cytoplasm] => L-Proline [extracellular] | several | - | Slc36a4 | -
PROIMINOtc: Transport of L-Proline by the apical IMINO amino acid transporters in kidney and intestine | Chloride [extracellular] + 2 Sodium [extracellular] + L-Proline [extracellular] => Chloride [cytoplasm] + 2 Sodium [cytoplasm] + L-Proline [cytoplasm] | several | - | Slc6a20a and Cltrn | -
PROt2r_REV_EXP_1: L proline reversible transport via proton symport (reversible) | H+ [cytoplasm] + L-Proline [cytoplasm] => H+ [extracellular] + L-Proline [extracellular] | several | - | Slc36a2 | -
PROPAT4te: Transport of Proline via Pat4 | L-Proline [extracellular] => L-Proline [cytoplasm] | several | - | Slc36a4 | -
PROt2r_REV_EXP_2: L proline reversible transport via proton symport (reversible) | H+ [cytoplasm] + L-Proline [cytoplasm] => H+ [extracellular] + L-Proline [extracellular] | several | - | Slc36a1 | -
PROt2r_EXP_1: L proline reversible transport via proton symport | H+ [extracellular] + L-Proline [extracellular] => H+ [cytoplasm] + L-Proline [cytoplasm] | several | - | Slc36a2 | -
PROt4_2_r_REV: PROt4 LPAREN 2 RPAREN r (reversible) | 2 Sodium [cytoplasm] + L-Proline [cytoplasm] => 2 Sodium [extracellular] + L-Proline [extracellular] | several | - | Slc6a7 | -
PROt2r_EXP_2: L proline reversible transport via proton symport | H+ [extracellular] + L-Proline [extracellular] => H+ [cytoplasm] + L-Proline [cytoplasm] | several | - | Slc36a1 | -
r1591: Amino Acid-Polyamine-Organocation (APC) TCDB:2.A.3.8.1 | L-Proline [cytoplasm] + L-Serine [extracellular] => L-Proline [extracellular] + L-Serine [cytoplasm] | several | - | Slc7a5 | -
PROt4_2_r: PROt4 LPAREN 2 RPAREN r | 2 Sodium [extracellular] + L-Proline [extracellular] => 2 Sodium [cytoplasm] + L-Proline [cytoplasm] | several | - | Slc6a7 | -
r1612: Amino Acid-Polyamine-Organocation (APC) TCDB:2.A.3.8.1 | L-Proline [cytoplasm] + L-Tryptophan [extracellular] => L-Proline [extracellular] + L-Tryptophan [cytoplasm] | several | - | Slc7a5 | -
PROt4_EXP_1: Na+/Proline-L symporter | Sodium [extracellular] + L-Proline [extracellular] => Sodium [cytoplasm] + L-Proline [cytoplasm] | several | - | Slc38a4 | -
r1621: Amino Acid-Polyamine-Organocation (APC) TCDB:2.A.3.8.1 | L-Phenylalanine [extracellular] + L-Proline [cytoplasm] => L-Phenylalanine [cytoplasm] + L-Proline [extracellular] | several | - | Slc7a5 | -
r2030: Amino Acid-Polyamine-Organocation (APC) TCDB:2.A.3.8.15 | Ornithine [extracellular] + L-Phenylalanine [cytoplasm] => Ornithine [cytoplasm] + L-Phenylalanine [extracellular] | several | - | Slc7a9 | -
r1914: Y+LAT2 Utilized transport | Glycine [extracellular] + Sodium [extracellular] + Ornithine [cytoplasm] => Glycine [cytoplasm] + Sodium [cytoplasm] + Ornithine [extracellular] | several | - | Slc7a6 | -
ORNt_EXP_2: Ornithine transport via diffusion | Ornithine [extracellular] => Ornithine [cytoplasm] | several | - | Slc7a1 | -
r1919: Y+LAT2 Utilized transport | L-Alanine [extracellular] + Sodium [extracellular] + Ornithine [cytoplasm] => L-Alanine [cytoplasm] + Sodium [cytoplasm] + Ornithine [extracellular] | several | - | Slc7a6 | -
ORNt_EXP_3: Ornithine transport via diffusion | Ornithine [extracellular] => Ornithine [cytoplasm] | several | - | Slc7a3 | -
r1924: Y+LAT2 Utilized transport | L-Glutamine [extracellular] + Sodium [extracellular] + Ornithine [cytoplasm] => L-Glutamine [cytoplasm] + Sodium [cytoplasm] + Ornithine [extracellular] | several | - | Slc7a6 | -
r2027: Amino Acid-Polyamine-Organocation (APC) TCDB:2.A.3.8.15 | Ornithine [extracellular] + L-Serine [cytoplasm] => Ornithine [cytoplasm] + L-Serine [extracellular] | several | - | Slc7a9 | -
r1929: Y+LAT2 Utilized transport | Sodium [extracellular] + Ornithine [cytoplasm] + L-Serine [extracellular] => Sodium [cytoplasm] + Ornithine [extracellular] + L-Serine [cytoplasm] | several | - | Slc7a6 | -
r2029: Amino Acid-Polyamine-Organocation (APC) TCDB:2.A.3.8.15 | Ornithine [extracellular] + L-Tryptophan [cytoplasm] => Ornithine [cytoplasm] + L-Tryptophan [extracellular] | several | - | Slc7a9 | -
r1934: Y+LAT2 Utilized transport | L-Methionine [extracellular] + Sodium [extracellular] + Ornithine [cytoplasm] => L-Methionine [cytoplasm] + Sodium [cytoplasm] + Ornithine [extracellular] | several | - | Slc7a6 | -
r2031: Amino Acid-Polyamine-Organocation (APC) TCDB:2.A.3.8.15 | Ornithine [extracellular] + L-Tyrosine [cytoplasm] => Ornithine [cytoplasm] + L-Tyrosine [extracellular] | several | - | Slc7a9 | -
r1939: Y+LAT2 Utilized transport | Sodium [extracellular] + Ornithine [cytoplasm] + L-Tryptophan [extracellular] => Sodium [cytoplasm] + Ornithine [extracellular] + L-Tryptophan [cytoplasm] | several | - | Slc7a6 | -
r2034: Amino Acid-Polyamine-Organocation (APC) TCDB:2.A.3.8.15 | Ornithine [extracellular] + L-Proline [cytoplasm] => Ornithine [cytoplasm] + L-Proline [extracellular] | several | - | Slc7a9 | -
r1944: Y+LAT2 Utilized transport | Sodium [extracellular] + Ornithine [cytoplasm] + L-Phenylalanine [extracellular] => Sodium [cytoplasm] + Ornithine [extracellular] + L-Phenylalanine [cytoplasm] | several | - | Slc7a6 | -
r2036: Amino Acid-Polyamine-Organocation (APC) TCDB:2.A.3.8.15 | Ornithine [extracellular] + L-Valine [cytoplasm] => Ornithine [cytoplasm] + L-Valine [extracellular] | several | - | Slc7a9 | -
r1949: Y+LAT2 Utilized transport | Sodium [extracellular] + Ornithine [cytoplasm] + L-Tyrosine [extracellular] => Sodium [cytoplasm] + Ornithine [extracellular] + L-Tyrosine [cytoplasm] | several | - | Slc7a6 | -
r2037: Amino Acid-Polyamine-Organocation (APC) TCDB:2.A.3.8.15 | Ornithine [extracellular] + L-Threonine [cytoplasm] => Ornithine [cytoplasm] + L-Threonine [extracellular] | several | - | Slc7a9 | -
r1954: Y+LAT2 Utilized transport | L-Cysteine [extracellular] + Sodium [extracellular] + Ornithine [cytoplasm] => L-Cysteine [cytoplasm] + Sodium [cytoplasm] + Ornithine [extracellular] | several | - | Slc7a6 | -
r1959: Y+LAT2 Utilized transport | L-Leucine [extracellular] + Sodium [extracellular] + Ornithine [cytoplasm] => L-Leucine [cytoplasm] + Sodium [cytoplasm] + Ornithine [extracellular] | several | - | Slc7a6 | -
r1964: Y+LAT2 Utilized transport | Sodium [extracellular] + Ornithine [cytoplasm] + L-Proline [extracellular] => Sodium [cytoplasm] + Ornithine [extracellular] + L-Proline [cytoplasm] | several | - | Slc7a6 | -
r1629: Amino Acid-Polyamine-Organocation (APC) TCDB:2.A.3.8.1 | L-Proline [cytoplasm] + L-Tyrosine [extracellular] => L-Proline [extracellular] + L-Tyrosine [cytoplasm] | several | - | Slc7a5 | -
PROt4_EXP_2: Na+/Proline-L symporter | Sodium [extracellular] + L-Proline [extracellular] => Sodium [cytoplasm] + L-Proline [cytoplasm] | several | - | Slc38a1 | -
r1649_REV: Amino Acid-Polyamine-Organocation (APC) TCDB:2.A.3.8.1 (reversible) | L-Proline [cytoplasm] + L-Valine [extracellular] => L-Proline [extracellular] + L-Valine [cytoplasm] | several | - | Slc7a5 | -
PROt4_EXP_3: Na+/Proline-L symporter | Sodium [extracellular] + L-Proline [extracellular] => Sodium [cytoplasm] + L-Proline [cytoplasm] | several | - | Slc38a2 | -
r1650_REV: Amino Acid-Polyamine-Organocation (APC) TCDB:2.A.3.8.1 (reversible) | L-Proline [cytoplasm] + L-Threonine [extracellular] => L-Proline [extracellular] + L-Threonine [cytoplasm] | several | - | Slc7a5 | -
PROt4_EXP_4: Na+/Proline-L symporter | Sodium [extracellular] + L-Proline [extracellular] => Sodium [cytoplasm] + L-Proline [cytoplasm] | several | - | Slc6a19 and Cltrn | -
r1696: Y+LAT2 Utilized transport | L-Alanine [extracellular] + Sodium [extracellular] + L-Proline [cytoplasm] => L-Alanine [cytoplasm] + Sodium [cytoplasm] + L-Proline [extracellular] | several | - | Slc7a6 | -
PROt4_EXP_5: Na+/Proline-L symporter | Sodium [extracellular] + L-Proline [extracellular] => Sodium [cytoplasm] + L-Proline [cytoplasm] | several | - | Slc6a19 and Ace2 | -
r1726: Y+LAT2 Utilized transport | Sodium [extracellular] + L-Proline [cytoplasm] + L-Serine [extracellular] => Sodium [cytoplasm] + L-Proline [extracellular] + L-Serine [cytoplasm] | several | - | Slc7a6 | -
r1612_REV: Amino Acid-Polyamine-Organocation (APC) TCDB:2.A.3.8.1 (reversible) | L-Proline [extracellular] + L-Tryptophan [cytoplasm] => L-Proline [cytoplasm] + L-Tryptophan [extracellular] | several | - | Slc7a5 | -
r1741: Y+LAT2 Utilized transport | L-Methionine [extracellular] + Sodium [extracellular] + L-Proline [cytoplasm] => L-Methionine [cytoplasm] + Sodium [cytoplasm] + L-Proline [extracellular] | several | - | Slc7a6 | -
r1629_REV: Amino Acid-Polyamine-Organocation (APC) TCDB:2.A.3.8.1 (reversible) | L-Proline [extracellular] + L-Tyrosine [cytoplasm] => L-Proline [cytoplasm] + L-Tyrosine [extracellular] | several | - | Slc7a5 | -
r1756: Y+LAT2 Utilized transport | Sodium [extracellular] + L-Proline [cytoplasm] + L-Tryptophan [extracellular] => Sodium [cytoplasm] + L-Proline [extracellular] + L-Tryptophan [cytoplasm] | several | - | Slc7a6 | -
r1649: Amino Acid-Polyamine-Organocation (APC) TCDB:2.A.3.8.1 | L-Proline [extracellular] + L-Valine [cytoplasm] => L-Proline [cytoplasm] + L-Valine [extracellular] | several | - | Slc7a5 | -
r1771: Y+LAT2 Utilized transport | Sodium [extracellular] + L-Phenylalanine [extracellular] + L-Proline [cytoplasm] => Sodium [cytoplasm] + L-Phenylalanine [cytoplasm] + L-Proline [extracellular] | several | - | Slc7a6 | -
r1650: Amino Acid-Polyamine-Organocation (APC) TCDB:2.A.3.8.1 | L-Proline [extracellular] + L-Threonine [cytoplasm] => L-Proline [cytoplasm] + L-Threonine [extracellular] | several | - | Slc7a5 | -
r1786: Y+LAT2 Utilized transport | Sodium [extracellular] + L-Proline [cytoplasm] + L-Tyrosine [extracellular] => Sodium [cytoplasm] + L-Proline [extracellular] + L-Tyrosine [cytoplasm] | several | - | Slc7a6 | -
r1825: Y+LAT2 Utilized transport | Sodium [extracellular] + L-Proline [extracellular] + L-Serine [cytoplasm] => Sodium [cytoplasm] + L-Proline [cytoplasm] + L-Serine [extracellular] | several | - | Slc7a6 | -